Glucosinolate biosynthesis in Vibrio parahaemolyticus serotype O3:K6 (strain RIMD 2210633)
Subsystem of Path2Models BMID000000141170, a genome-scale metabolic model of Vibrio parahaemolyticus serotype O3:K6 (strain RIMD 2210633). It holds 3 reactions and 4 genes.
The model assigns no subsystems; reactions are grouped by the KEGG pathway of their KEGG reaction, so a group may be only a fragment of its pathway. Arrows are two-way because the pipeline did not curate directions.

reaction | equation | compartment | EC | gene rule | PMID
L-Valine:2-oxoglutarate aminotransferase | 3-methyl-2-oxobutanoate + L-glutamate <-> L-valine zwitterion + 2-oxoglutarate | intracellular | 2.6.1.42, 2.6.1.6 | ilvE or VP_RS00080 or VP_RS04520 or MetaCyc_GHK4_3203_MONOMER | -
L-Isoleucine:2-oxoglutarate aminotransferase | 2-oxoglutarate + L-isoleucine zwitterion <-> (S)-3-methyl-2-oxovalerate + L-glutamate | intracellular | 2.6.1.42, 2.6.1.67 | ilvE or MetaCyc_GHK4_3203_MONOMER | -
L-Leucine:2-oxoglutarate aminotransferase | 4-methyl-2-oxopentanoate + L-glutamate <-> L-leucine zwitterion + 2-oxoglutarate | intracellular | 2.6.1.42, 2.6.1.6, 2.6.1.67 | ilvE or MetaCyc_GHK4_3203_MONOMER | -